Pathway: Biosynthesis of cofactors - Escherichia coli O18:K1 PMV-1 (ExPEC) (part 1 of 2)
KEGG pathway ecoi01240
Organism: Escherichia coli O18:K1 PMV-1 (ExPEC) (Prokaryotes > Bacteria > Enterobacteria > Escherichia)
Projected from a reference pathway through KEGG orthologs, so not all of it need apply to this organism.
Class: Pathway map

Heme biosynthesis, plants and bacteria, glutamate => heme (module M00121, complete in this genome)
(1) L-Glutamate => L-Glutamyl-tRNA(Glu). tRNA(Glu) + L-Glutamate + ATP <=> L-Glutamyl-tRNA(Glu) + Diphosphate + AMP (R05578, EC 6.1.1.17). Catalysed by glutamyl-tRNA synthetase: gltX (ECOPMV1_02602).
(2) L-Glutamyl-tRNA(Glu) => (S)-4-Amino-5-oxopentanoate. L-Glutamyl-tRNA(Glu) + NADPH + H+ <=> (S)-4-Amino-5-oxopentanoate + tRNA(Glu) + NADP+ (R04109, EC 1.2.1.70). Catalysed by glutamyl-tRNA reductase: hemA (ECOPMV1_01339).
(3) (S)-4-Amino-5-oxopentanoate => 5-Aminolevulinate. 5-Aminolevulinate <=> (S)-4-Amino-5-oxopentanoate (R02272, EC 5.4.3.8). Catalysed by glutamate-1-semialdehyde 2,1-aminomutase: hemL (ECOPMV1_00160).
(4) 5-Aminolevulinate => Porphobilinogen. 2 5-Aminolevulinate <=> Porphobilinogen + 2 H2O (R00036, EC 4.2.1.24). Catalysed by porphobilinogen synthase: hemB (ECOPMV1_00360).
(5) Porphobilinogen => Hydroxymethylbilane. 4 Porphobilinogen + H2O <=> Hydroxymethylbilane + 4 Ammonia (R00084, EC 2.5.1.61). Catalysed by hydroxymethylbilane synthase: hemC (ECOPMV1_04141).
(6) Hydroxymethylbilane => Uroporphyrinogen III. Hydroxymethylbilane <=> Uroporphyrinogen III + H2O (R03165, EC 4.2.1.75). Catalysed by uroporphyrinogen-III synthase: ECOPMV1_04140.
(7) Uroporphyrinogen III => Coproporphyrinogen III. Uroporphyrinogen III <=> Coproporphyrinogen III + 4 CO2 (R03197, EC 4.1.1.37). Catalysed by uroporphyrinogen decarboxylase: hemE (ECOPMV1_02791).
(8) Coproporphyrinogen III => Protoporphyrinogen IX. Coproporphyrinogen III + Oxygen <=> Protoporphyrinogen IX + 2 CO2 + 2 H2O (R03220, EC 1.3.3.3). Catalysed by coproporphyrinogen III oxidase: hemF (ECOPMV1_02636). Alternatively: Coproporphyrinogen III + 2 S-Adenosyl-L-methionine <=> Protoporphyrinogen IX + 2 CO2 + 2 L-Methionine + 2 5'-Deoxyadenosine (R06895, EC 1.3.98.3). Catalysed by oxygen-independent coproporphyrinogen III oxidase: hemN_3 (ECOPMV1_04229).
(9) Protoporphyrinogen IX => Protoporphyrin. Protoporphyrinogen IX + 3 Quinone <=> Protoporphyrin + 3 Hydroquinone (R09489, EC 1.3.5.3). Catalysed by menaquinone-dependent protoporphyrinogen oxidase: hemG (ECOPMV1_04208).
(10) Protoporphyrin => Heme. Protoporphyrin + Fe2+ <=> Heme + 2 H+ (R00310, EC 4.98.1.1). Catalysed by protoporphyrin/coproporphyrin ferrochelatase: hemH (ECOPMV1_00462).

Pimeloyl-ACP biosynthesis, BioC-BioH pathway, malonyl-ACP => pimeloyl-ACP (module M00572, complete in this genome)
(1) Malonyl-[acyl-carrier protein] => Malonyl-[acp] methyl ester. S-Adenosyl-L-methionine + Malonyl-[acyl-carrier protein] <=> S-Adenosyl-L-homocysteine + Malonyl-[acp] methyl ester (R09543, EC 2.1.1.197). Catalysed by malonyl-CoA O-methyltransferase: bioC (ECOPMV1_00780).
(2) Malonyl-[acp] methyl ester => 3-Ketoglutaryl-[acp] methyl ester. Malonyl-[acp] methyl ester + Malonyl-[acyl-carrier protein] <=> 3-Ketoglutaryl-[acp] methyl ester + CO2 + Acyl-carrier protein (R10115, EC 2.3.1.179, 2.3.1.41). Catalysed by 3-oxoacyl-[acyl-carrier-protein] synthase I: fabB (ECOPMV1_02482); 3-oxoacyl-[acyl-carrier-protein] synthase II: fabF (ECOPMV1_01174).
(3) 3-Ketoglutaryl-[acp] methyl ester => 3-Hydroxyglutaryl-[acp] methyl ester. 3-Ketoglutaryl-[acp] methyl ester + NADPH + H+ <=> 3-Hydroxyglutaryl-[acp] methyl ester + NADP+ (R10116, EC 1.1.1.100). Catalysed by 3-oxoacyl-[acyl-carrier protein] reductase: fabG_1 (ECOPMV1_01172).
(4) 3-Hydroxyglutaryl-[acp] methyl ester => Enoylglutaryl-[acp] methyl ester. 3-Hydroxyglutaryl-[acp] methyl ester <=> Enoylglutaryl-[acp] methyl ester + H2O (R10117, EC 4.2.1.59). Catalysed by 3-hydroxyacyl-[acyl-carrier-protein] dehydratase: fabZ (ECOPMV1_00186).
(5) Enoylglutaryl-[acp] methyl ester => Glutaryl-[acp] methyl ester. Enoylglutaryl-[acp] methyl ester + NADPH + H+ <=> Glutaryl-[acp] methyl ester + NADP+ (R10118, EC 1.3.1.10). Catalysed by enoyl-[acyl-carrier protein] reductase I: fabI (ECOPMV1_01487).
(6) Glutaryl-[acp] methyl ester => 3-Ketopimeloyl-[acp] methyl ester. Glutaryl-[acp] methyl ester + Malonyl-[acyl-carrier protein] <=> 3-Ketopimeloyl-[acp] methyl ester + CO2 + Acyl-carrier protein (R10119, EC 2.3.1.179, 2.3.1.41). Catalysed by 3-oxoacyl-[acyl-carrier-protein] synthase I: fabB; 3-oxoacyl-[acyl-carrier-protein] synthase II: fabF.
(7) 3-Ketopimeloyl-[acp] methyl ester => 3-Hydroxypimeloyl-[acp] methyl ester. 3-Ketopimeloyl-[acp] methyl ester + NADPH + H+ <=> 3-Hydroxypimeloyl-[acp] methyl ester + NADP+ (R10120, EC 1.1.1.100). Catalysed by 3-oxoacyl-[acyl-carrier protein] reductase: fabG_1.
(8) 3-Hydroxypimeloyl-[acp] methyl ester => Enoylpimeloyl-[acp] methyl ester. 3-Hydroxypimeloyl-[acp] methyl ester <=> Enoylpimeloyl-[acp] methyl ester + H2O (R10121, EC 4.2.1.59). Catalysed by 3-hydroxyacyl-[acyl-carrier-protein] dehydratase: fabZ.
(9) Enoylpimeloyl-[acp] methyl ester => Pimeloyl-[acyl-carrier protein] methyl ester. Enoylpimeloyl-[acp] methyl ester + NADPH + H+ <=> Pimeloyl-[acyl-carrier protein] methyl ester + NADP+ (R10122, EC 1.3.1.10). Catalysed by enoyl-[acyl-carrier protein] reductase I: fabI.
(10) Pimeloyl-[acyl-carrier protein] methyl ester => Pimeloyl-[acyl-carrier protein]. Pimeloyl-[acyl-carrier protein] methyl ester + H2O <=> Pimeloyl-[acyl-carrier protein] + Methanol (R09725, EC 3.1.1.85). Catalysed by pimeloyl-[acyl-carrier protein] methyl ester esterase: bioH (ECOPMV1_03719).

Riboflavin biosynthesis, plants and bacteria, GTP => riboflavin/FMN/FAD (module M00125, complete in this genome)
(1) GTP => 2,5-Diamino-6-(5-phospho-D-ribosylamino)pyrimidin-4(3H)-one. GTP + 4 H2O <=> Formate + 2,5-Diamino-6-(5-phospho-D-ribosylamino)pyrimidin-4(3H)-one + 2 Orthophosphate (R00425, EC 3.5.4.25). Catalysed by GTP cyclohydrolase II: ribA (ECOPMV1_01475).
(2) 2,5-Diamino-6-(5-phospho-D-ribosylamino)pyrimidin-4(3H)-one => 5-Amino-6-(5'-phosphoribosylamino)uracil. 2,5-Diamino-6-(5-phospho-D-ribosylamino)pyrimidin-4(3H)-one + H2O <=> 5-Amino-6-(5'-phosphoribosylamino)uracil + Ammonia (R03459, EC 3.5.4.26). Catalysed by diaminohydroxyphosphoribosylaminopyrimidine deaminase / 5-amino-6-(5-phosphoribosylamino)uracil reductase: ribD (ECOPMV1_00400).
(3) 5-Amino-6-(5'-phosphoribosylamino)uracil => 5-Amino-6-(5'-phospho-D-ribitylamino)uracil. 5-Amino-6-(5'-phospho-D-ribitylamino)uracil + NADP+ <=> 5-Amino-6-(5'-phosphoribosylamino)uracil + NADPH + H+ (R03458, EC 1.1.1.193). Catalysed by diaminohydroxyphosphoribosylaminopyrimidine deaminase / 5-amino-6-(5-phosphoribosylamino)uracil reductase: ribD.
(4) 5-Amino-6-(5'-phospho-D-ribitylamino)uracil => 5-Amino-6-(1-D-ribitylamino)uracil. 5-Amino-6-(5'-phospho-D-ribitylamino)uracil + H2O <=> 5-Amino-6-(1-D-ribitylamino)uracil + Orthophosphate (R07280, EC 3.1.3.104). Catalysed by FMN hydrolase / 5-amino-6-(5-phospho-D-ribitylamino)uracil phosphatase: ybjI (ECOPMV1_00846); FMN hydrolase / 5-amino-6-(5-phospho-D-ribitylamino)uracil phosphatase: ECOPMV1_04150.
(5) New starting compound: D-Ribulose 5-phosphate => L-3,4-Dihydroxybutan-2-one 4-phosphate. D-Ribulose 5-phosphate <=> L-3,4-Dihydroxybutan-2-one 4-phosphate + Formate (R07281, EC 4.1.99.12). Catalysed by 3,4-dihydroxy 2-butanone 4-phosphate synthase: ribB (ECOPMV1_03362).
(6) 5-Amino-6-(1-D-ribitylamino)uracil + L-3,4-Dihydroxybutan-2-one 4-phosphate => 6,7-Dimethyl-8-(D-ribityl)lumazine. 5-Amino-6-(1-D-ribitylamino)uracil + L-3,4-Dihydroxybutan-2-one 4-phosphate <=> 6,7-Dimethyl-8-(D-ribityl)lumazine + 2 H2O + Orthophosphate (R04457, EC 2.5.1.78). Catalysed by 6,7-dimethyl-8-ribityllumazine synthase: ribH (ECOPMV1_00401).
(7) 6,7-Dimethyl-8-(D-ribityl)lumazine => Riboflavin. 2 6,7-Dimethyl-8-(D-ribityl)lumazine <=> Riboflavin + 5-Amino-6-(1-D-ribitylamino)uracil (R00066, EC 2.5.1.9). Catalysed by riboflavin synthase: ribE (ECOPMV1_01757).
(8) Riboflavin => FMN. ATP + Riboflavin <=> ADP + FMN (R00549, EC 2.7.1.26). Catalysed by riboflavin kinase / FMN adenylyltransferase: ribF (ECOPMV1_00023).
(9) FMN => FAD. ATP + FMN <=> Diphosphate + FAD (R00161, EC 2.7.7.2). Catalysed by riboflavin kinase / FMN adenylyltransferase: ribF.

Menaquinone biosynthesis, chorismate (+ polyprenyl-PP) => menaquinol (module M00116, complete in this genome)
(1) Chorismate <=> Isochorismate (R01717, EC 5.4.4.2). Catalysed by menaquinone-specific isochorismate synthase: menF (ECOPMV1_02427).
(2) Isochorismate => 2-Succinyl-5-enolpyruvyl-6-hydroxy-3-cyclohexene-1-carboxylate. Isochorismate + 2-Oxoglutarate <=> 2-Succinyl-5-enolpyruvyl-6-hydroxy-3-cyclohexene-1-carboxylate + CO2 (R08165, EC 2.2.1.9). Catalysed by 2-succinyl-5-enolpyruvyl-6-hydroxy-3-cyclohexene-1-carboxylate synthase: menD (ECOPMV1_02426).
(3) 2-Succinyl-5-enolpyruvyl-6-hydroxy-3-cyclohexene-1-carboxylate => (1R,6R)-6-Hydroxy-2-succinylcyclohexa-2,4-diene-1-carboxylate. 2-Succinyl-5-enolpyruvyl-6-hydroxy-3-cyclohexene-1-carboxylate <=> (1R,6R)-6-Hydroxy-2-succinylcyclohexa-2,4-diene-1-carboxylate + Pyruvate (R08166, EC 4.2.99.20). Catalysed by 2-succinyl-6-hydroxy-2,4-cyclohexadiene-1-carboxylate synthase: menH (ECOPMV1_02425).
(4) (1R,6R)-6-Hydroxy-2-succinylcyclohexa-2,4-diene-1-carboxylate => 2-Succinylbenzoate. 2-Succinylbenzoate + H2O <=> (1R,6R)-6-Hydroxy-2-succinylcyclohexa-2,4-diene-1-carboxylate (R04031, EC 4.2.1.113). Catalysed by o-succinylbenzoate synthase: menC (ECOPMV1_02423).
(5) 2-Succinylbenzoate => 2-Succinylbenzoyl-CoA. ATP + 2-Succinylbenzoate + CoA <=> AMP + Diphosphate + 2-Succinylbenzoyl-CoA (R04030, EC 6.2.1.26). Catalysed by o-succinylbenzoate---CoA ligase: menE (ECOPMV1_02422).
(6) 2-Succinylbenzoyl-CoA => 1,4-Dihydroxy-2-naphthoyl-CoA. 2-Succinylbenzoyl-CoA <=> 1,4-Dihydroxy-2-naphthoyl-CoA + H2O (R07263, EC 4.1.3.36). Catalysed by naphthoate synthase: menB (ECOPMV1_02424).
(7) 1,4-Dihydroxy-2-naphthoyl-CoA => 1,4-Dihydroxy-2-naphthoate. 1,4-Dihydroxy-2-naphthoyl-CoA + H2O <=> 1,4-Dihydroxy-2-naphthoate + CoA (R07262, EC 3.1.2.28). Catalysed by 1,4-dihydroxy-2-naphthoyl-CoA hydrolase: ydiI (ECOPMV1_01784).
(8) 1,4-Dihydroxy-2-naphthoate + all-trans-Polyprenyl diphosphate => Demethylmenaquinol. all-trans-Polyprenyl diphosphate + 1,4-Dihydroxy-2-naphthoate <=> Demethylmenaquinol + Diphosphate + CO2 (R10757, EC 2.5.1.74). Catalysed by 1,4-dihydroxy-2-naphthoate polyprenyltransferase: menA (ECOPMV1_04329).
(9) Demethylmenaquinol => Menaquinol. Demethylmenaquinol + S-Adenosyl-L-methionine <=> Menaquinol + S-Adenosyl-L-homocysteine (R09736, EC 2.1.1.163). Catalysed by demethylmenaquinone methyltransferase / 2-methoxy-6-polyprenyl-1,4-benzoquinol methylase: ubiE (ECOPMV1_04193).

Ubiquinone biosynthesis, prokaryotes, chorismate (+ polyprenyl-PP) => ubiquinol (module M00117, complete in this genome)
(1) Chorismate <=> 4-Hydroxybenzoate. 4-Hydroxybenzoate + Pyruvate <=> Chorismate (R01302, EC 4.1.3.40). Catalysed by chorismate lyase: ubiC (ECOPMV1_04420).
(2) 4-Hydroxybenzoate + all-trans-Polyprenyl diphosphate => 4-Hydroxy-3-polyprenylbenzoate. all-trans-Polyprenyl diphosphate + 4-Hydroxybenzoate <=> 4-Hydroxy-3-polyprenylbenzoate + Diphosphate (R05000, EC 2.5.1.39). Catalysed by 4-hydroxybenzoate polyprenyltransferase: ubiA (ECOPMV1_04421).
(3) 4-Hydroxy-3-polyprenylbenzoate => 2-Polyprenylphenol. 2-Polyprenylphenol + CO2 <=> 4-Hydroxy-3-polyprenylbenzoate (R04985, EC 4.1.1.98). Catalysed by 4-hydroxy-3-polyprenylbenzoate decarboxylase: ubiD (ECOPMV1_04201); flavin prenyltransferase: pad1 (ECOPMV1_02470).
(4) 2-Polyprenylphenol => 2-Polyprenyl-6-hydroxyphenol. 2-Polyprenylphenol + NADPH + H+ + Oxygen <=> 2-Polyprenyl-6-hydroxyphenol + NADP+ + H2O (R08768, EC 1.14.13.240). Catalysed by 2-polyprenylphenol 6-hydroxylase: ubiF_2 (ECOPMV1_03177).
(5) 2-Polyprenyl-6-hydroxyphenol => 2-Polyprenyl-6-methoxyphenol. 2-Polyprenyl-6-hydroxyphenol + S-Adenosyl-L-methionine <=> 2-Polyprenyl-6-methoxyphenol + S-Adenosyl-L-homocysteine (R08769, EC 2.1.1.222). Catalysed by 2-polyprenyl-6-hydroxyphenyl methylase / 3-demethylubiquinone-9 3-methyltransferase: ubiG (ECOPMV1_02393).
(6) 2-Polyprenyl-6-methoxyphenol => 2-Methoxy-6-all-trans-polyprenyl-1,4-benzoquinol. 2-Polyprenyl-6-methoxyphenol + Oxygen <=> 2-Methoxy-6-all-trans-polyprenyl-1,4-benzoquinol + H2O (R12658, EC 1.14.13.-). Catalysed by 2-octaprenyl-6-methoxyphenol hydroxylase: ubiH (ECOPMV1_03178).
(7) 2-Methoxy-6-all-trans-polyprenyl-1,4-benzoquinol => 5-Methoxy-2-methyl-3-(all-trans-polyprenyl)benzene-1,4-diol. S-Adenosyl-L-methionine + 2-Methoxy-6-all-trans-polyprenyl-1,4-benzoquinol <=> S-Adenosyl-L-homocysteine + 5-Methoxy-2-methyl-3-(all-trans-polyprenyl)benzene-1,4-diol (R09737, EC 2.1.1.201). Catalysed by demethylmenaquinone methyltransferase / 2-methoxy-6-polyprenyl-1,4-benzoquinol methylase: ubiE.
(8) 5-Methoxy-2-methyl-3-(all-trans-polyprenyl)benzene-1,4-diol => 3-Demethylubiquinol. 5-Methoxy-2-methyl-3-(all-trans-polyprenyl)benzene-1,4-diol + Reduced acceptor + Oxygen <=> 3-Demethylubiquinol + Acceptor + H2O (R12067, EC 1.14.99.60). Catalysed by 3-demethoxyubiquinol 3-hydroxylase: ubiF_1 (ECOPMV1_00672).
(9) 3-Demethylubiquinol => Ubiquinol. S-Adenosyl-L-methionine + 3-Demethylubiquinol <=> S-Adenosyl-L-homocysteine + Ubiquinol (R12657, EC 2.1.1.64). Catalysed by 2-polyprenyl-6-hydroxyphenyl methylase / 3-demethylubiquinone-9 3-methyltransferase: ubiG.

Tetrahydrofolate biosynthesis, GTP => THF (module M00126, complete in this genome)
(1) GTP => Formamidopyrimidine nucleoside triphosphate. GTP + H2O <=> Formamidopyrimidine nucleoside triphosphate (R00428, EC 3.5.4.16). Catalysed by GTP cyclohydrolase IA: folE (ECOPMV1_02314).
(2) Formamidopyrimidine nucleoside triphosphate => 2,5-Diaminopyrimidine nucleoside triphosphate. Formamidopyrimidine nucleoside triphosphate + H2O <=> 2,5-Diaminopyrimidine nucleoside triphosphate + Formate (R05046, EC 3.5.4.16). Catalysed by GTP cyclohydrolase IA: folE.
(3) 2,5-Diaminopyrimidine nucleoside triphosphate <=> 2,5-Diamino-6-(5'-triphosphoryl-3',4'-trihydroxy-2'-oxopentyl)-amino-4-oxopyrimidine (R05048, EC 3.5.4.16). Catalysed by GTP cyclohydrolase IA: folE.
(4) 2,5-Diamino-6-(5'-triphosphoryl-3',4'-trihydroxy-2'-oxopentyl)-amino-4-oxopyrimidine => 7,8-Dihydroneopterin 3'-triphosphate. 7,8-Dihydroneopterin 3'-triphosphate + H2O <=> 2,5-Diamino-6-(5'-triphosphoryl-3',4'-trihydroxy-2'-oxopentyl)-amino-4-oxopyrimidine (R04639, EC 3.5.4.16). Catalysed by GTP cyclohydrolase IA: folE.
(5) 7,8-Dihydroneopterin 3'-triphosphate => Dihydroneopterin phosphate. 7,8-Dihydroneopterin 3'-triphosphate + H2O <=> Dihydroneopterin phosphate + Diphosphate (R04638, EC 3.6.1.67). Catalysed by dihydroneopterin triphosphate diphosphatase: nudB (ECOPMV1_01958).
(6) Dihydroneopterin phosphate => 7,8-Dihydroneopterin. Reaction R04621. No gene is listed for this step.
- Alternative to steps 5-6: 7,8-Dihydroneopterin 3'-triphosphate => 7,8-Dihydroneopterin. 7,8-Dihydroneopterin 3'-triphosphate + 3 H2O <=> 7,8-Dihydroneopterin + 3 Orthophosphate (R04620, EC 3.1.3.1). Catalysed by alkaline phosphatase: phoA (ECOPMV1_00370).
(7) 7,8-Dihydroneopterin => 6-(Hydroxymethyl)-7,8-dihydropterin. 7,8-Dihydroneopterin <=> Glycolaldehyde + 6-(Hydroxymethyl)-7,8-dihydropterin (R03504, EC 4.1.2.25). Catalysed by 7,8-dihydroneopterin aldolase/epimerase/oxygenase: folB (ECOPMV1_03375).
(8) 6-(Hydroxymethyl)-7,8-dihydropterin => 6-Hydroxymethyl-7,8-dihydropterin diphosphate. ATP + 6-(Hydroxymethyl)-7,8-dihydropterin <=> AMP + 6-Hydroxymethyl-7,8-dihydropterin diphosphate (R03503, EC 2.7.6.3). Catalysed by 2-amino-4-hydroxy-6-hydroxymethyldihydropteridine diphosphokinase: folK (ECOPMV1_00148).
(9) From the product of step 7: 6-(Hydroxymethyl)-7,8-dihydropterin => Dihydropteroate. 6-(Hydroxymethyl)-7,8-dihydropterin + 4-Aminobenzoate <=> Dihydropteroate + H2O (R03066, EC 2.5.1.15). Catalysed by dihydropteroate synthase: folP (ECOPMV1_03486).
(10) From the product of step 8: 6-Hydroxymethyl-7,8-dihydropterin diphosphate => Dihydropteroate. 6-Hydroxymethyl-7,8-dihydropterin diphosphate + 4-Aminobenzoate <=> Diphosphate + Dihydropteroate (R03067, EC 2.5.1.15). Catalysed by dihydropteroate synthase: folP.
(11) Dihydropteroate => Dihydrofolate. ATP + Dihydropteroate + L-Glutamate <=> ADP + Orthophosphate + Dihydrofolate (R02237, EC 6.3.2.12, 6.3.2.17). Catalysed by dihydrofolate synthase / folylpolyglutamate synthase: folC (ECOPMV1_02474).
(12) Dihydrofolate <=> Tetrahydrofolate. Tetrahydrofolate + NAD+ <=> Dihydrofolate + NADH + H+ (R00936, EC 1.5.1.3). Catalysed by dihydrofolate reductase: folA (ECOPMV1_00049). Alternatively: Tetrahydrofolate + NADP+ <=> Dihydrofolate + NADPH + H+ (R00939, EC 1.5.1.3). Catalysed by dihydrofolate reductase: folA.

Thiamine biosynthesis, prokaryotes, AIR (+ DXP/tyrosine) => TMP/TPP (module M00127, complete in this genome)
(1) Sulfur-carrier protein => Adenylyl-[sulfur-carrier protein]. Sulfur-carrier protein + ATP <=> Adenylyl-[sulfur-carrier protein] + Diphosphate (R07459, EC 2.7.7.73). Catalysed by sulfur carrier protein ThiS adenylyltransferase: thiF (ECOPMV1_02797).
(2) Adenylyl-[sulfur-carrier protein] => Thiocarboxy-[sulfur-carrier protein]. [Enzyme]-S-sulfanylcysteine + Adenylyl-[sulfur-carrier protein] + Reduced acceptor <=> AMP + Thiocarboxy-[sulfur-carrier protein] + [Enzyme]-cysteine + Acceptor (R07461, EC 2.8.1.4). Catalysed by tRNA uracil 4-sulfurtransferase: thiI (ECOPMV1_00409).
(3) New starting compound: L-Tyrosine => Iminoglycine. L-Tyrosine + S-Adenosyl-L-methionine + Reduced acceptor <=> Iminoglycine + 4-Cresol + 5'-Deoxyadenosine + L-Methionine + Acceptor (R10246, EC 4.1.99.19). Catalysed by 2-iminoacetate synthase: thiH (ECOPMV1_02800).
(4) 1-Deoxy-D-xylulose 5-phosphate + Iminoglycine + Thiocarboxy-[sulfur-carrier protein] => 2-[(2R,5Z)-2-Carboxy-4-methylthiazol-5(2H)-ylidene]ethyl phosphate. 1-Deoxy-D-xylulose 5-phosphate + Iminoglycine + Thiocarboxy-[sulfur-carrier protein] <=> 2-[(2R,5Z)-2-Carboxy-4-methylthiazol-5(2H)-ylidene]ethyl phosphate + Sulfur-carrier protein + 2 H2O (R10247, EC 2.8.1.10). Catalysed by thiazole synthase: thiG (ECOPMV1_02799).
(5) 2-[(2R,5Z)-2-Carboxy-4-methylthiazol-5(2H)-ylidene]ethyl phosphate => 2-(2-Carboxy-4-methylthiazol-5-yl)ethyl phosphate. Reaction R09977. No gene is listed for this step.
(6) New starting compound: Aminoimidazole ribotide => 4-Amino-2-methyl-5-(phosphooxymethyl)pyrimidine. Aminoimidazole ribotide + S-Adenosyl-L-methionine <=> 4-Amino-2-methyl-5-(phosphooxymethyl)pyrimidine + 5'-Deoxyadenosine + L-Methionine + Formate + CO (R03472, EC 4.1.99.17). Catalysed by phosphomethylpyrimidine synthase: thiC (ECOPMV1_02795).
(7) 4-Amino-2-methyl-5-(phosphooxymethyl)pyrimidine => 4-Amino-5-hydroxymethyl-2-methylpyrimidine diphosphate. ATP + 4-Amino-2-methyl-5-(phosphooxymethyl)pyrimidine <=> ADP + 4-Amino-5-hydroxymethyl-2-methylpyrimidine diphosphate (R04509, EC 2.7.4.7). Catalysed by hydroxymethylpyrimidine/phosphomethylpyrimidine kinase: thiD (ECOPMV1_02261).
(8) 4-Amino-5-hydroxymethyl-2-methylpyrimidine diphosphate + 2-(2-Carboxy-4-methylthiazol-5-yl)ethyl phosphate => Thiamin monophosphate. 4-Amino-5-hydroxymethyl-2-methylpyrimidine diphosphate + 2-(2-Carboxy-4-methylthiazol-5-yl)ethyl phosphate <=> Thiamin monophosphate + Diphosphate + CO2 (R10712, EC 2.5.1.3). Catalysed by thiamine-phosphate pyrophosphorylase: thiE (ECOPMV1_02796).
(9) Thiamin monophosphate => Thiamin diphosphate. ATP + Thiamin monophosphate <=> ADP + Thiamin diphosphate (R00617, EC 2.7.4.16). Catalysed by thiamine-monophosphate kinase: thiL (ECOPMV1_00403).

Siroheme biosynthesis, glutamyl-tRNA => siroheme (module M00846, complete in this genome)
(1) L-Glutamyl-tRNA(Glu) => (S)-4-Amino-5-oxopentanoate. Reaction R04109 (hemA), as in step 2 of module M00121.
(2) (S)-4-Amino-5-oxopentanoate => 5-Aminolevulinate. Reaction R02272 (hemL), as in step 3 of module M00121.
(3) 5-Aminolevulinate => Porphobilinogen. Reaction R00036 (hemB), as in step 4 of module M00121.
(4) Porphobilinogen => Hydroxymethylbilane. Reaction R00084 (hemC), as in step 5 of module M00121.
(5) Hydroxymethylbilane => Uroporphyrinogen III. Reaction R03165 (ECOPMV1_04140), as in step 6 of module M00121.
(6) Uroporphyrinogen III => Precorrin 2. 2 S-Adenosyl-L-methionine + Uroporphyrinogen III <=> 2 S-Adenosyl-L-homocysteine + Precorrin 2 (R03194, EC 2.1.1.107). Catalysed by uroporphyrin-III C-methyltransferase / precorrin-2 dehydrogenase / sirohydrochlorin ferrochelatase: cysG (ECOPMV1_03680); uroporphyrin-III C-methyltransferase: hemX (ECOPMV1_04139).
(7) Precorrin 2 => Sirohydrochlorin. Precorrin 2 + NAD+ <=> Sirohydrochlorin + NADH + H+ (R03947, EC 1.3.1.76). Catalysed by uroporphyrin-III C-methyltransferase / precorrin-2 dehydrogenase / sirohydrochlorin ferrochelatase: cysG.
(8) Sirohydrochlorin => Siroheme. Siroheme + 2 H+ <=> Fe2+ + Sirohydrochlorin (R02864, EC 4.99.1.4). Catalysed by uroporphyrin-III C-methyltransferase / precorrin-2 dehydrogenase / sirohydrochlorin ferrochelatase: cysG.

Ubiquinone biosynthesis, O2-independent, prokaryotes, chorismate (+ polyprenyl-PP) => ubiquinol (module M00989, complete in this genome)
(1) Chorismate <=> 4-Hydroxybenzoate. Reaction R01302 (ubiC), as in step 1 of module M00117.
(2) 4-Hydroxybenzoate + all-trans-Polyprenyl diphosphate => 4-Hydroxy-3-polyprenylbenzoate. Reaction R05000 (ubiA), as in step 2 of module M00117.
(3) 4-Hydroxy-3-polyprenylbenzoate => 2-Polyprenylphenol. Reaction R04985 (ubiD, pad1), as in step 3 of module M00117.
(4) 2-Polyprenylphenol => 2-Polyprenyl-6-hydroxyphenol. 2-Polyprenylphenol + Prephenate + Acceptor <=> 2-Polyprenyl-6-hydroxyphenol + Phenylpyruvate + CO2 + Reduced acceptor (R13439, EC 1.97.1.15). Catalysed by 2-(all-trans-polyprenyl)phenol 6-hydroxylase (prephenate) UbiU: yhbU_3 (ECOPMV1_03465); 2-(all-trans-polyprenyl)phenol 6-hydroxylase (prephenate) UbiV: ECOPMV1_03466.
(5) 2-Polyprenyl-6-hydroxyphenol => 2-Polyprenyl-6-methoxyphenol. Reaction R08769 (ubiG), as in step 5 of module M00117.
(6) 2-Polyprenyl-6-methoxyphenol => 2-Methoxy-6-all-trans-polyprenyl-1,4-benzoquinol. 2-Polyprenyl-6-methoxyphenol + Prephenate + Acceptor <=> 2-Methoxy-6-all-trans-polyprenyl-1,4-benzoquinol + Phenylpyruvate + CO2 + Reduced acceptor (R13440, EC 1.97.1.15). Catalysed by 2-(all-trans-polyprenyl)phenol 6-hydroxylase (prephenate) UbiU: yhbU_3; 2-(all-trans-polyprenyl)phenol 6-hydroxylase (prephenate) UbiV: ECOPMV1_03466.
(7) 2-Methoxy-6-all-trans-polyprenyl-1,4-benzoquinol => 5-Methoxy-2-methyl-3-(all-trans-polyprenyl)benzene-1,4-diol. Reaction R09737 (ubiE), as in step 7 of module M00117.
(8) 5-Methoxy-2-methyl-3-(all-trans-polyprenyl)benzene-1,4-diol => 3-Demethylubiquinol. 5-Methoxy-2-methyl-3-(all-trans-polyprenyl)benzene-1,4-diol + Prephenate + Acceptor <=> 3-Demethylubiquinol + Phenylpyruvate + CO2 + Reduced acceptor (R13441, EC 1.97.1.15). Catalysed by 2-(all-trans-polyprenyl)phenol 6-hydroxylase (prephenate) UbiU: yhbU_3; 2-(all-trans-polyprenyl)phenol 6-hydroxylase (prephenate) UbiV: ECOPMV1_03466.
(9) 3-Demethylubiquinol => Ubiquinol. Reaction R12657 (ubiG), as in step 9 of module M00117.

Pyridoxal phosphate biosynthesis, erythrose-4P => pyridoxal-P (module M00124, complete in this genome)
(1) D-Erythrose 4-phosphate <=> 4-Phospho-D-erythronate. D-Erythrose 4-phosphate + NAD+ + H2O <=> 4-Phospho-D-erythronate + NADH + H+ (R01825, EC 1.2.1.72). Catalysed by D-erythrose 4-phosphate dehydrogenase: epd (ECOPMV1_03196).
(2) 4-Phospho-D-erythronate <=> 2-Oxo-3-hydroxy-4-phosphobutanoate. 4-Phospho-D-erythronate + NAD+ <=> 2-Oxo-3-hydroxy-4-phosphobutanoate + NADH + H+ (R04210, EC 1.1.1.290). Catalysed by erythronate-4-phosphate dehydrogenase: pdxB (ECOPMV1_02479).
